Path2Models BMID000000142838: Vitamin B6 metabolism
Organism: Neisseria meningitidis serogroup A (strain WUE 2594)
9 reactions and 5 genes.
The model assigns no subsystems; reactions are grouped by the KEGG pathway of their KEGG reaction, so a group may be only a fragment of its pathway. Arrows are two-way because the pipeline did not curate directions.

1. Pyridoxamine:oxygen oxidoreductase (deaminating) (MNXR14875_i), EC 1.4.3.5
   H2O + dioxygen + pyridoxaminium(1+) <=> NH4(+) + hydrogen peroxide + pyridoxal  (intracellular)
   Genes: NMAA_1087

2. Pyridoxamine-5'-phosphate:oxygen oxidoreductase (deaminating) (MNXR4532_i), EC 1.4.3.5
   H2O + pyridoxamine 5'-phosphate(1-) + dioxygen <=> NH4(+) + pyridoxal 5'-phosphate + hydrogen peroxide  (intracellular)
   Genes: NMAA_1087

3. Pyridoxine 5-phosphate:oxygen oxidoreductase (MNXR4138_i), EC 1.4.3.5
   dioxygen + pyridoxine 5'-phosphate(2-) <=> pyridoxal 5'-phosphate + hydrogen peroxide  (intracellular)
   Genes: NMAA_1087

4. Pyridoxine:oxygen oxidoreductase (deaminating) (MNXR4540_i), EC 1.1.3.12, 1.4.3.5
   dioxygen + pyridoxine <=> hydrogen peroxide + pyridoxal  (intracellular)
   Genes: NMAA_1087

5. Pyridoxine:NADP+ 4-oxidoreductase (MNXR6914_i), EC 1.1.1.65
   H(+) + pyridoxal + NADPH <=> pyridoxine + NADP(+)  (intracellular)
   Genes: NMAA_1087

6. NAD-dependent threonine 4-phosphate dehydrogenase (MNXR56517_i), EC 1.1.1.262
   2 H(+) + NADH(2-) + (2S)-2-amino-3-oxo-4-(phosphonatooxy)butanoate <=> 4-(phosphonooxy)-L-threonine + NAD(+)  (intracellular)
   Genes: NMAA_1783

7. O-Phospho-4-hydroxy-L-threonine phospho-lyase (adding water) (MNXR239_i), EC 4.2.3.1
   H2O + 4-(phosphonooxy)-L-threonine <=> 4-hydroxy-L-threonine + phosphate  (intracellular)
   Genes: NMAA_0976

8. O-Phospho-4-hydroxy-L-threonine:2-oxoglutarate aminotransferase (MNXR32039_i), EC 2.6.1.52
   2-oxoglutarate + 4-(phosphonooxy)-L-threonine <=> (R)-3-hydroxy-2-oxo-4-(phosphonatoooxy)butanoate + L-glutamate  (intracellular)
   Genes: NMAA_1357

9. pyridoxine 5'-phosphate synthase (MNXR8716_i), EC 2.6.99.2
   H(+) + 2 H2O + pyridoxine 5'-phosphate(2-) + phosphate <=> 3-ammonio-2-oxopropyl phosphate(1-) + 1-deoxy-D-xylulose 5-phosphate(2-)  (intracellular)
   Genes: NMAA_1490